Pyrimidine synthesis in Enterococcus faecalis B1532
Subsystem of AGORA2 Enterococcus faecalis B1532, a genome-scale metabolic model of Enterococcus faecalis B1532, version 2.01. It holds 22 reactions and 15 genes.

1. Carbamoyl-Phosphate Synthase (Glutamine-Hydrolysing) (CBPS), EC 6.3.5.5
   2 ATP + L-glutamine + H2O + Bicarbonate → 2 ADP + Carbamoyl phosphate + L-glutamate + 2 H+ + phosphate  (cytosol)
   Genes: 1157344.3.1652_1.peg or 1157344.3.1653_4.peg

2. aspartate carbamoyltransferase (ASPCT), EC 2.1.3.2
   L-aspartate + Carbamoyl phosphate → N-Carbamoyl-L-aspartate + H+ + phosphate  (cytosol)
   Genes: 1157344.3.1655_5.peg

3. Dihydroorotase (DHORTS), EC 3.5.2.3
   (S)-dihydroorotate + H2O ⇌ N-Carbamoyl-L-aspartate + H+  (cytosol)
   Genes: 1157344.3.1654_6.peg

4. CTP Synthase (Glutamine) (CTPS2), EC 6.3.4.2
   ATP + L-glutamine + H2O + UTP → ADP + CTP + L-glutamate + 2 H+ + phosphate  (cytosol)
   Genes: 1157344.3.1107_19.peg

5. Fumarate dependent DHORD (DHORDfum), EC 1.3.98.1
   (S)-dihydroorotate + Fumarate → Orotate + Succinate  (cytosol)
   Genes: 1157344.3.273_9.peg

6. Orotidine-5-phosphate pyrophosphate phosphoribosyltransferase (OROTPT), EC 2.4.2.10
   Orotate + 5-Phospho-alpha-D-ribose 1-diphosphate → Orotidine 5-phosphate + Diphosphate  (cytosol)
   Genes: 1157344.3.1648_13.peg

7. Orotidine-5-Phosphate Decarboxylase (OMPDC), EC 4.1.1.23
   H+ + Orotidine 5-phosphate → CO2 + UMP  (cytosol)
   Genes: 1157344.3.1649_14.peg

8. Uridine Kinase (ATP:Uridine) (URIK1), EC 2.7.1.213, 2.7.1.48
   ATP + Uridine → ADP + H+ + UMP  (cytosol)
   Genes: S97_RS08035

9. cytidine kinase (dCTP:Cytidine) (URIK10), EC 2.7.1.48
   Cytidine + dCTP → CMP + dCDP + H+  (cytosol)
   Genes: S97_RS08035

10. cytidine kinase (dUTP:Cytidine) (URIK11), EC 2.7.1.48
   Cytidine + dUTP → CMP + dUDP + H+  (cytosol)
   Genes: S97_RS08035

11. cytidine kinase (dATP:Cytidine) (URIK12), EC 2.7.1.48
   Cytidine + dATP → CMP + dADP + H+  (cytosol)
   Genes: S97_RS08035

12. cytidine kinase (dGTP:Cytidine) (URIK13), EC 2.7.1.48
   Cytidine + dGTP → CMP + dGDP + H+  (cytosol)
   Genes: S97_RS08035

13. cytidine kinase (dTTP:Cytidine) (URIK14), EC 2.7.1.48
   Cytidine + dTTP → CMP + dTDP + H+  (cytosol)
   Genes: S97_RS08035

14. uridine kinase (GTP:Uridine) (URIK2), EC 2.7.1.48
   GTP + Uridine → GDP + H+ + UMP  (cytosol)
   Genes: S97_RS08035

15. uridine kinase (ITP:Uridine) (URIK3), EC 2.7.1.48
   ITP(3-) + Uridine → H+ + IDP(3-) + UMP  (cytosol)
   Genes: S97_RS08035

16. uridine kinase (UTP:Uridine) (URIK4), EC 2.7.1.48
   Uridine + UTP → H+ + UDP + UMP  (cytosol)
   Genes: S97_RS08035

17. uridine kinase (dCTP:Uridine) (URIK5), EC 2.7.1.48
   dCTP + Uridine → dCDP + H+ + UMP  (cytosol)
   Genes: S97_RS08035

18. uridine kinase (dUTP:Uridine) (URIK6), EC 2.7.1.48
   dUTP + Uridine → dUDP + H+ + UMP  (cytosol)
   Genes: S97_RS08035

19. uridine kinase (dATP:Uridine) (URIK7), EC 2.7.1.48
   dATP + Uridine → dADP + H+ + UMP  (cytosol)
   Genes: S97_RS08035

20. uridine kinase (dGTP:Uridine) (URIK8), EC 2.7.1.48
   dGTP + Uridine → dGDP + H+ + UMP  (cytosol)
   Genes: S97_RS08035

21. uridine kinase (dTTP:Uridine) (URIK9), EC 2.7.1.48
   dTTP + Uridine → dTDP + H+ + UMP  (cytosol)
   Genes: S97_RS08035

22. yUMP synthetase (YUMPS), EC 4.2.1.70
   alpha-D-Ribose 5-phosphate + uracil ⇌ H2O + Pseudouridine 5-phosphate  (cytosol)
   Genes: (S97_RS10345 and (S97_RS18465 or S97_RS05080)) or (S97_RS11550 and S97_RS12415 and unknown gene and S97_RS07305 and unknown genes

Genes: 1157344.3.1655_5.peg, 1157344.3.1652_1.peg, 1157344.3.1653_4.peg, 1157344.3.1107_19.peg, 1157344.3.273_9.peg, 1157344.3.1654_6.peg, 1157344.3.1649_14.peg, 1157344.3.1648_13.peg, S97_RS08035, S97_RS10345, S97_RS18465, S97_RS05080, S97_RS11550, S97_RS12415, S97_RS07305